One subsystem of . (ModelSEED/MicrobiomeNotebooks), a genome-scale metabolic model of Faecalibacterium prausnitzii: 4 reactions and 2 genes.
The model file names no subsystems; reactions are grouped by the subsystem or pathway that their identifiers have in BiGG, VMH, KEGG or MetaCyc, so a group may be only a fragment of its pathway.

1. ATP:acetate phosphotransferase, EC 2.7.2.1, 2.7.2.15
   ATP + Acetate ⇌ ADP + Acetylphosphate  (cytosol)
   Genes: FNMBCG_13360

2. acetyl-CoA:phosphate acetyltransferase, EC 2.3.1.8
   Phosphate + Acetyl-CoA ⇌ CoA + Acetylphosphate  (cytosol)
   Genes: FNMBCG_09325

3. 3-Sulfo-L-alanine carboxy-lyase (taurine-forming), EC 4.1.1.-, 4.1.1.15, 4.1.1.29
   H+ + L-Cysteate → Taurine + CO2  (cytosol)

4. Taurine:2-oxoglutarate aminotransferase, EC 2.6.1.55
   2-Oxoglutarate + Taurine → L-Glutamate + Sulfoacetaldehyde  (cytosol)

Subsystem: Taurine and hypotaurine metabolism